EMBL GEMs Lactobacillus animalis KCTC 3501 DSM 20602: Transport, Inner Membrane
Organism: Lactobacillus animalis KCTC 3501 DSM 20602
50 reactions and 26 genes.
The model file names no subsystems; reactions are grouped by the subsystem or pathway that their identifiers have in BiGG, VMH, KEGG or MetaCyc, so a group may be only a fragment of its pathway.

reaction | equation | compartment | EC | gene rule | PMID
2AGPA120tipp: 2-Acyl-sn-glycero-3-phosphatidate (n-C12:0) transporter via facilitated diffusion (periplasm) | 2-dodecanoyl-sn-glycerol 3-phosphate [periplasm] -> 2-dodecanoyl-sn-glycerol 3-phosphate [cytosol] | several | - | - | -
2AGPA140tipp: 2-Acyl-sn-glycero-3-phosphatidate (n-C14:0) transporter via facilitated diffusion (periplasm) | 2-tetradecanoyl-sn-glycerol 3-phosphate [periplasm] -> 2-tetradecanoyl-sn-glycerol 3-phosphate [cytosol] | several | - | - | -
2AGPA160tipp: 2-Acyl-sn-glycero-3-phosphatidate (n-C16:0) transporter via facilitated diffusion (periplasm) | 2-hexadecanoyl-sn-glycerol 3-phosphate [periplasm] -> 2-hexadecanoyl-sn-glycerol 3-phosphate [cytosol] | several | - | - | -
2AGPA180tipp: 2-Acyl-sn-glycero-3-phosphatidate (n-C18:0) transporter via facilitated diffusion (periplasm) | 2-octadecanoyl-sn-glycerol 3-phosphate [periplasm] -> 2-octadecanoyl-sn-glycerol 3-phosphate [cytosol] | several | - | - | -
2AGPA181tipp: 2-Acyl-sn-glycero-3-phosphatidate (n-C18:1) transporter via facilitated diffusion (periplasm) | 2-octadec-11-enoyl-sn-glycerol 3-phosphate [periplasm] -> 2-octadec-11-enoyl-sn-glycerol 3-phosphate [cytosol] | several | - | - | -
2AGPE120tipp: 2-Acyl-sn-glycero-3-phosphoethanolamine (n-C12:0) transporter via facilitated diffusion (periplasm) | 2-Acyl-sn-glycero-3-phosphoethanolamine (n-C12:0) [periplasm] -> 2-Acyl-sn-glycero-3-phosphoethanolamine (n-C12:0) [cytosol] | several | - | - | -
2AGPE140tipp: 2-Acyl-sn-glycero-3-phosphoethanolamine (n-C14:0) transporter via facilitated diffusion (periplasm) | 2-Acyl-sn-glycero-3-phosphoethanolamine (n-C14:0) [periplasm] -> 2-Acyl-sn-glycero-3-phosphoethanolamine (n-C14:0) [cytosol] | several | - | - | -
2AGPE141tipp: 2-Acyl-sn-glycero-3-phosphoethanolamine (n-C14:1) transporter via facilitated diffusion (periplasm) | 2-Acyl-sn-glycero-3-phosphoethanolamine (n-C14:1) [periplasm] -> 2-Acyl-sn-glycero-3-phosphoethanolamine (n-C14:1) [cytosol] | several | - | - | -
2AGPE160tipp: 2-Acyl-sn-glycero-3-phosphoethanolamine (n-C16:0) transporter via facilitated diffusion (periplasm) | 2-Acyl-sn-glycero-3-phosphoethanolamine (n-C16:0) [periplasm] -> 2-Acyl-sn-glycero-3-phosphoethanolamine (n-C16:0) [cytosol] | several | - | - | -
2AGPE161tipp: 2-Acyl-sn-glycero-3-phosphoethanolamine (n-C16:1) transporter via facilitated diffusion (periplasm) | 2-Acyl-sn-glycero-3-phosphoethanolamine (n-C16:1) [periplasm] -> 2-Acyl-sn-glycero-3-phosphoethanolamine (n-C16:1) [cytosol] | several | - | - | -
2AGPE180tipp: 2-Acyl-sn-glycero-3-phosphoethanolamine (n-C18:0) transporter via facilitated diffusion (periplasm) | 2-Acyl-sn-glycero-3-phosphoethanolamine (n-C18:0) [periplasm] -> 2-Acyl-sn-glycero-3-phosphoethanolamine (n-C18:0) [cytosol] | several | - | - | -
2AGPE181tipp: 2-Acyl-sn-glycero-3-phosphoethanolamine (n-C18:1) transporter via facilitated diffusion (periplasm) | 2-Acyl-sn-glycero-3-phosphoethanolamine (n-C18:1) [periplasm] -> 2-Acyl-sn-glycero-3-phosphoethanolamine (n-C18:1) [cytosol] | several | - | - | -
ACMUMptspp: N-acetylmuramate transport via PEP:Pyr PTS (periplasm) | Phosphoenolpyruvate [cytosol] + N-Acetylmuramate [periplasm] -> N-acetylmuramate 6-phosphate [cytosol] + Pyruvate [cytosol] | several | - | - | -
ALAt2pp: L-alanine transport in via proton symport (periplasm) | L-Alanine [periplasm] + H+ [periplasm] -> L-Alanine [cytosol] + H+ [cytosol] | several | - | WP_010690217.1 | -
ARGt3pp: L-arginine transport out via proton antiport (cytoplasm to periplasm) | L-Arginine [cytosol] + H+ [periplasm] -> H+ [cytosol] + L-Arginine [periplasm] | several | - | GSR62_RS08965 [WP_010689928_1] | -
ASPt2pp: L-aspartate transport in via proton symport (periplasm) | L-Aspartate [periplasm] + H+ [periplasm] -> L-Aspartate [cytosol] + H+ [cytosol] | several | - | GSR62_RS04945 [WP_010689087_1] | -
BALAt2pp: Beta-alanine transport in via proton symport (periplasm) | Beta-Alanine [periplasm] + H+ [periplasm] -> Beta-Alanine [cytosol] + H+ [cytosol] | several | - | WP_010690217.1 | -
CA2abcpp: Calcium transport via ABC system (periplasm) | ATP [cytosol] + H2O [cytosol] + Calcium [periplasm] -> ADP [cytosol] + Calcium [cytosol] + H+ [cytosol] + Phosphate [cytosol] | several | 3.6.3.8 | WP_010690145.1 | -
CELBpts: Cellobiose transport via PEPPyr PTS | Phosphoenolpyruvate [cytosol] + Cellobiose [extracellular space] -> Pyruvate [cytosol] + 6pgg c [cytosol] | several | - | (WP_010688425.1 and GSR62_RS02220 [WP_010688426_1] and GSR62_RS01035 [WP_010690350_1]) or (WP_010688425.1 and GSR62_RS02220 [WP_010688426_1] and GSR62_RS01035 [WP_010690350_1] and WP_010690351.1 and GSR62_RS01045 [WP_010690353_1]) | -
CGLYabcpp: L-Cysteinylglycine (Cys-Gly) transport via ABC system (periplasm) | ATP [cytosol] + H2O [cytosol] + Cys-Gly [periplasm] -> ADP [cytosol] + Cys-Gly [cytosol] + H+ [cytosol] + Phosphate [cytosol] | several | - | WP_005919065.1 and WP_010690004.1 and WP_010690005.1 and WP_010690006.1 and WP_056938466.1 | -
CYSabc2pp: L-cysteine export via ABC system (cytoplasm to periplasm) | ATP [cytosol] + L-Cysteine [cytosol] + H2O [cytosol] -> ADP [cytosol] + H+ [cytosol] + Phosphate [cytosol] + L-Cysteine [periplasm] | several | 3.6.3.21 | WP_010688112.1 and WP_010688113.1 | -
DALAt2pp: D-alanine transport in via proton symport (periplasm) | D-Alanine [periplasm] + H+ [periplasm] -> D-Alanine [cytosol] + H+ [cytosol] | several | - | WP_010690217.1 | -
DARBt3ipp: D-arabinose transport via proton antiport (periplasm) | H+ [periplasm] + D Arabinose [cytosol] -> H+ [cytosol] + D Arabinose [periplasm] | several | - | GSR62_RS07520 [WP_010688154_1] or GSR62_RS08525 [WP_010688369_1] | -
DSERt2pp: D-serine transport in via proton symport (periplasm) | H+ [periplasm] + D-Serine [periplasm] -> H+ [cytosol] + D-Serine [cytosol] | several | - | WP_010690217.1 | -
GLCURt2rpp: D-glucuronate transport via proton symport, reversible (periplasm) | D-Glucuronate [periplasm] + H+ [periplasm] <-> D-Glucuronate [cytosol] + H+ [cytosol] | several | - | GSR62_RS09085 [WP_010689964_1] | -
GLUt2rpp: L-glutamate transport via proton symport, reversible (periplasm) | L-Glutamate [periplasm] + H+ [periplasm] <-> L-Glutamate [cytosol] + H+ [cytosol] | several | - | GSR62_RS04945 [WP_010689087_1] | -
GLYt2pp: Glycine transport in via proton symport (periplasm) | Glycine [periplasm] + H+ [periplasm] -> Glycine [cytosol] + H+ [cytosol] | several | - | WP_010690217.1 | -
GUAt2pp: Guanine transport in via proton symport (periplasm) | Guanine [periplasm] + H+ [periplasm] -> Guanine [cytosol] + H+ [cytosol] | several | - | WP_010690073.1 | -
H2Otpp: H2O transport via diffusion (periplasm) | H2O [periplasm] <-> H2O [cytosol] | several | - | none (spontaneous) | -
HXANt2pp: Hypoxanthine transport in via proton symport (periplasm) | H+ [periplasm] + Hypoxanthine [periplasm] -> H+ [cytosol] + Hypoxanthine [cytosol] | several | - | WP_010690073.1 | -
HYXNtpp: Hypoxanthine transport (periplasm) | Hypoxanthine [periplasm] <-> Hypoxanthine [cytosol] | several | - | - | -
LCTSt3ipp: Lactose transport via proton aniport (periplasm) | Lactose [cytosol] + H+ [periplasm] -> H+ [cytosol] + Lactose [periplasm] | several | - | GSR62_RS07520 [WP_010688154_1] | -
PA120abcpp: Phosphatidate transport via ABC system (n-C12:0, periplasm) | ATP [cytosol] + H2O [cytosol] + 1,2-didodecanoyl-sn-glycerol 3-phosphate [cytosol] -> ADP [cytosol] + H+ [cytosol] + Phosphate [cytosol] + 1,2-didodecanoyl-sn-glycerol 3-phosphate [periplasm] | several | - | WP_010689941.1 or WP_029507268.1 | -
PA140abcpp: Phosphatidate transport via ABC system (n-C14:0, periplasm) | ATP [cytosol] + H2O [cytosol] + 1,2-ditetradecanoyl-sn-glycerol 3-phosphate [cytosol] -> ADP [cytosol] + H+ [cytosol] + Phosphate [cytosol] + 1,2-ditetradecanoyl-sn-glycerol 3-phosphate [periplasm] | several | - | WP_010689941.1 or WP_029507268.1 | -
PA160abcpp: Phosphatidate transport via ABC system (n-C16:0, periplasm) | ATP [cytosol] + H2O [cytosol] + 1,2-dihexadecanoyl-sn-glycerol 3-phosphate [cytosol] -> ADP [cytosol] + H+ [cytosol] + Phosphate [cytosol] + 1,2-dihexadecanoyl-sn-glycerol 3-phosphate [periplasm] | several | - | WP_010689941.1 or WP_029507268.1 | -
PA180abcpp: Phosphatidate transport via ABC system (n-C18:0, periplasm) | ATP [cytosol] + H2O [cytosol] + 1,2-dioctadecanoyl-sn-glycerol 3-phosphate [cytosol] -> ADP [cytosol] + H+ [cytosol] + Phosphate [cytosol] + 1,2-dioctadecanoyl-sn-glycerol 3-phosphate [periplasm] | several | - | WP_010689941.1 or WP_029507268.1 | -
PA181abcpp: Phosphatidate transport via ABC system (n-C18:1, periplasm) | ATP [cytosol] + H2O [cytosol] + 1,2-dioctadec-11-enoyl-sn-glycerol 3-phosphate [cytosol] -> ADP [cytosol] + H+ [cytosol] + Phosphate [cytosol] + 1,2-dioctadec-11-enoyl-sn-glycerol 3-phosphate [periplasm] | several | - | WP_010689941.1 or WP_029507268.1 | -
PE120abcpp: Phosphatidylethanolamine transport via ABC system (n-C12:0, periplasm) | ATP [cytosol] + H2O [cytosol] + Phosphatidylethanolamine (didodecanoyl, n-C12:0) [cytosol] -> ADP [cytosol] + H+ [cytosol] + Phosphate [cytosol] + Phosphatidylethanolamine (didodecanoyl, n-C12:0) [periplasm] | several | - | WP_010689941.1 or WP_010689942.1 or WP_029507268.1 | -
PE140abcpp: Phosphatidylethanolamine transport via ABC system (n-C14:0, periplasm) | ATP [cytosol] + H2O [cytosol] + Phosphatidylethanolamine (ditetradecanoyl, n-C14:0) [cytosol] -> ADP [cytosol] + H+ [cytosol] + Phosphate [cytosol] + Phosphatidylethanolamine (ditetradecanoyl, n-C14:0) [periplasm] | several | - | WP_010689941.1 or WP_029507268.1 | -
PE141abcpp: Phosphatidylethanolamine transport via ABC system (n-C14:1, periplasm) | ATP [cytosol] + H2O [cytosol] + Phosphatidylethanolamine (ditetradec-7-enoyl, n-C14:1) [cytosol] -> ADP [cytosol] + H+ [cytosol] + Phosphate [cytosol] + Phosphatidylethanolamine (ditetradec-7-enoyl, n-C14:1) [periplasm] | several | - | WP_010689941.1 or WP_029507268.1 | -
PE160abcpp: Phosphatidylethanolamine transport via ABC system (n-C16:0, periplasm) | ATP [cytosol] + H2O [cytosol] + Phosphatidylethanolamine (dihexadecanoyl, n-C16:0) [cytosol] -> ADP [cytosol] + H+ [cytosol] + Phosphate [cytosol] + Phosphatidylethanolamine (dihexadecanoyl, n-C16:0) [periplasm] | several | - | WP_010689941.1 or WP_010689942.1 or WP_029507268.1 | -
PE161abcpp: Phosphatidylethanolamine transport via ABC system (n-C16:1, periplasm) | ATP [cytosol] + H2O [cytosol] + Phosphatidylethanolamine (dihexadec-9enoyl, n-C16:1) [cytosol] -> ADP [cytosol] + H+ [cytosol] + Phosphate [cytosol] + Phosphatidylethanolamine (dihexadec-9enoyl, n-C16:1) [periplasm] | several | - | WP_010689941.1 or WP_010689942.1 or WP_029507268.1 | -
PE180abcpp: Phosphatidylethanolamine transport via ABC system (n-C18:0, periplasm) | ATP [cytosol] + H2O [cytosol] + Phosphatidylethanolamine (dioctadecanoyl, n-C18:0) [cytosol] -> ADP [cytosol] + H+ [cytosol] + Phosphate [cytosol] + Phosphatidylethanolamine (dioctadecanoyl, n-C18:0) [periplasm] | several | - | WP_010689941.1 or WP_010689942.1 or WP_029507268.1 | -
PE181abcpp: Phosphatidylethanolamine transport via ABC system (n-C18:1, periplasm) | ATP [cytosol] + H2O [cytosol] + Phosphatidylethanolamine (dioctadec-11-enoyl, n-C18:1) [cytosol] -> ADP [cytosol] + H+ [cytosol] + Phosphate [cytosol] + Phosphatidylethanolamine (dioctadec-11-enoyl, n-C18:1) [periplasm] | several | - | WP_010689941.1 or WP_010689942.1 or WP_029507268.1 | -
GTHRDabc2pp: Glutathione export via ABC system (cytoplasm to periplasm) | ATP [cytosol] + Reduced glutathione [cytosol] + H2O [cytosol] -> ADP [cytosol] + H+ [cytosol] + Phosphate [cytosol] + Reduced glutathione [periplasm] | several | - | WP_010688112.1 and WP_010688113.1 | -
GTHRDabcpp: Reduced glutathione via ABC system (periplasm) | ATP [cytosol] + H2O [cytosol] + Reduced glutathione [periplasm] -> ADP [cytosol] + Reduced glutathione [cytosol] + H+ [cytosol] + Phosphate [cytosol] | several | - | - | -
LYSt2pp: L-lysine transport in via proton symport (periplasm) | H+ [periplasm] + L-Lysine [periplasm] -> H+ [cytosol] + L-Lysine [cytosol] | several | - | WP_010690377.1 | -
LYSt3pp: L-lysine transport out via proton antiport (cytoplasm to periplasm) | L-Lysine [cytosol] + H+ [periplasm] -> H+ [cytosol] + L-Lysine [periplasm] | several | - | GSR62_RS08965 [WP_010689928_1] | -
MELIBt2pp: Melibiose transport in via symport (periplasm) | H+ [periplasm] + Melibiose [periplasm] -> H+ [cytosol] + Melibiose [cytosol] | several | - | GSR62_RS02930 [WP_010688579_1] or WP_010689848.1 | -
MELIBt3ipp: Melibiose transport in via antiport (periplasm) | Melibiose [cytosol] + H+ [periplasm] -> H+ [cytosol] + Melibiose [periplasm] | several | - | GSR62_RS07520 [WP_010688154_1] | -

Genes: WP_010690217.1, GSR62_RS08965, GSR62_RS04945, WP_010690145.1, WP_010688425.1, GSR62_RS02220, GSR62_RS01035, WP_010690351.1, GSR62_RS01045, WP_005919065.1, WP_010690004.1, WP_010690005.1, WP_010690006.1, WP_056938466.1, WP_010688112.1, WP_010688113.1, GSR62_RS07520, GSR62_RS08525, GSR62_RS09085, WP_010690073.1, WP_010690377.1, GSR62_RS02930, WP_010689848.1, WP_010689941.1, WP_029507268.1, WP_010689942.1